One subsystem of AGORA2 Acinetobacter baumannii AB4A3, a genome-scale metabolic model of Acinetobacter baumannii AB4A3, version 2.01: 10 reactions and 14 genes.

1. 4-hydroxy-tetrahydrodipicolinate synthase
   L-Aspartate 4-semialdehyde + Pyruvate ⇌ 4-hydroxy-tetrahydrodipicolinate + Water + proton  (cytosol)
   Genes: 1222032.3.1250.peg or 1222032.3.2514.peg or 1222032.3.3785.peg

2. 4-hydroxy-tetrahydrodipicolinate reductase
   4-hydroxy-tetrahydrodipicolinate + proton + Nicotinamide adenine dinucleotide - reduced ⇌ Water + Nicotinamide adenine dinucleotide + 2,3,4,5-Tetrahydrodipicolinate  (cytosol)
   Genes: 1222032.3.1273.peg

3. tetrahydrodipicolinate succinylase, EC 2.3.1.117
   Water + Succinyl-CoA + 2,3,4,5-Tetrahydrodipicolinate → Coenzyme A + N-Succinyl-2-L-amino-6-oxoheptanedioate  (cytosol)
   Genes: 1222032.3.3735.peg

4. succinyldiaminopimelate transaminase, EC 2.6.1.17
   2-Oxoglutarate + N-Succinyl-LL-2,6-diaminoheptanedioate ⇌ L-glutamate + N-Succinyl-2-L-amino-6-oxoheptanedioate  (cytosol)
   Genes: 1222032.3.2461_10.peg

5. Acetyl-L,L-diaminopimelate aminotransferase, EC 2.6.1.-
   2-Oxoglutarate + N6-Acetyl-LL-2,6-diaminoheptanedioate ⇌ N Acetyl L 2 amino 6 oxopimelate + L-glutamate  (cytosol)
   Genes: 1222032.3.3642.peg

6. N-acetyl-L,L-diaminopimelate deacetylase, EC 3.5.1.47
   Water + N6-Acetyl-LL-2,6-diaminoheptanedioate ⇌ LL-2,6-Diaminoheptanedioate + Acetate  (cytosol)
   Genes: 1222032.3.2715_17.peg

7. diaminopimelate epimerase, EC 5.1.1.7
   LL-2,6-Diaminoheptanedioate ⇌ meso-2,6-Diaminoheptanedioate  (cytosol)
   Genes: B821_RS0113770

8. diaminopimelate decarboxylase, EC 4.1.1.20
   meso-2,6-Diaminoheptanedioate + proton → Carbon dioxide + L-lysine  (cytosol)
   Genes: 1222032.3.1428_22.peg or 1222032.3.2079_21.peg or 1222032.3.3354_22.peg

9. Lysine 2,3-aminomutase (EC 5.4.3.2)
   L-lysine ⇌ (3S)-3,6-Diaminohexanoate  (cytosol)
   Genes: B821_RS0100255

10. succinyl-diaminopimelate desuccinylase, EC 3.5.1.18
   Water + N-Succinyl-LL-2,6-diaminoheptanedioate → LL-2,6-Diaminoheptanedioate + Succinate  (cytosol)
   Genes: 1222032.3.2050.peg

Subsystem: Lysine metabolism